# Cardiolipin Biosynthesis CL(a-13:0/18:2(9Z,11Z)/i-14:0/i-16:0) (SMP0043475, PW044379)

Organism: Homo sapiens
Category: Disease

## Description
Cardiolipin (CL) is an important component of the inner mitochondrial membrane where it constitutes about 20% of the total lipid composition. It is essential for the optimal function of numerous enzymes that are involved in mitochondrial energy metabolism. (Wikipedia) Cardiolipin biosynthesis occurs mainly in the mitochondria, but there also exists an alternative synthesis route for CDP-diacylglycerol that takes place in the endoplasmic reticulum. This second route may supplement this pathway. All membrane-localized enzymes are coloured dark green in the image. First, dihydroxyacetone phosphate (or glycerone phosphate) from glycolysis is used by the cytosolic enzyme glycerol-3-phosphate dehydrogenase [NAD(+)] to synthesize sn-glycerol 3-phosphate. Second, the mitochondrial outer membrane enzyme glycerol-3-phosphate acyltransferase esterifies an acyl-group to the sn-1 position of sn-glycerol 3-phosphate to form 1-acyl-sn-glycerol 3-phosphate (lysophosphatidic acid or LPA). Third, the enzyme 1-acyl-sn-glycerol-3-phosphate acyltransferase converts LPA into phosphatidic acid (PA or 1,2-diacyl-sn-glycerol 3-phosphate) by esterifying an acyl-group to the sn-2 position of the glycerol backbone. PA is then transferred to the inner mitochondrial membrane to continue cardiolipin synthesis. Fourth, magnesium-dependent phosphatidate cytidylyltransferase catalyzes the conversion of PA into CDP-diacylglycerol. Fifth, CDP-diacylglycerol--glycerol-3-phosphate 3-phosphatidyltransferase synthesizes phosphatidylglycerophosphate (PGP). Sixth, phosphatidylglycerophosphatase and protein-tyrosine phosphatase dephosphorylates PGP to form phosphatidylglycerol (PG). Last, cardiolipin synthase catalyzes the synthesis of cardiolipin by transferring a phosphatidyl group from a second CDP-diacylglycerol to PG. It requires a divalent metal cation cofactor. Newly synthesized cardiolipins undergo remodeling, a process carried out by the enzyme tafazzin. A mutated tafazzin gene disrupts this post-synthetic remodeling and causes Barth syndrome (BTHS), an X-linked human disease (PMID: 16973164). BTHS patients seem to lack acyl specificity and consequently, many potential cardiolipin species can exist (PMID: 16226238).

## Steps
1. NADH + Dihydroxyacetone phosphate + Hydrogen Ion => NAD + Glycerol 3-phosphate; enzyme: Glycerol-3-phosphate dehydrogenase [NAD(+)], cytoplasmic (GPD1)
2. Anteisotridecanoyl-CoA + Glycerol 3-phosphate => Coenzyme A + LPA(a-13:0/0:0); enzyme: Glycerol-3-phosphate acyltransferase 1, mitochondrial (GPAM)
3. LPA(a-13:0/0:0) + (9Z,11Z)-Octadecadienoyl-CoA => Coenzyme A + PA(a-13:0/18:2(9Z,11Z)); enzyme: 1-acyl-sn-glycerol-3-phosphate acyltransferase epsilon (AGPAT5)
4. Cytidine triphosphate + PA(a-13:0/18:2(9Z,11Z)) => CDP-DG(a-13:0/18:2(9Z,11Z)) + Pyrophosphate; enzyme: Phosphatidate cytidylyltransferase 2 (CDS2); EC 2.7.7.41
5. CDP-DG(a-13:0/18:2(9Z,11Z)) + Glycerol 3-phosphate => Cytidine monophosphate + PGP(a-13:0/18:2(9Z,11Z)); enzyme: CDP-diacylglycerol--glycerol-3-phosphate 3-phosphatidyltransferase, mitochondrial (PGS1); EC 2.7.8.5
6. Water + PGP(a-13:0/18:2(9Z,11Z)) => PG(a-13:0/18:2(9Z,11Z)) + Phosphate; enzyme: Phosphatidylglycerophosphatase and protein-tyrosine phosphatase 1 (PTPMT1)
7. PG(a-13:0/18:2(9Z,11Z)) + CDP-DG(i-14:0/i-16:0) => Cytidine monophosphate + CL(a-13:0/18:2(9Z,11Z)/i-14:0/i-16:0); enzyme: Cardiolipin synthase (CRLS1)

## Linked pathways
Glycolysis via Dihydroxyacetone phosphate

## Proteins
Phosphatidate cytidylyltransferase 2 (CDS2, O95674); Cardiolipin synthase (CRLS1, Q9UJA2); CDP-diacylglycerol--glycerol-3-phosphate 3-phosphatidyltransferase, mitochondrial (PGS1, Q32NB8); Glycerol-3-phosphate acyltransferase 1, mitochondrial (GPAM, Q9HCL2); Glycerol-3-phosphate dehydrogenase [NAD(+)], cytoplasmic (GPD1, P21695); Phosphatidylglycerophosphatase and protein-tyrosine phosphatase 1 (PTPMT1, Q8WUK0); 1-acyl-sn-glycerol-3-phosphate acyltransferase epsilon (AGPAT5, Q9NUQ2)

## Metabolites
(9Z,11Z)-Octadecadienoyl-CoA; Anteisotridecanoyl-CoA; CDP-DG(a-13:0/18:2(9Z,11Z)); CDP-DG(i-14:0/i-16:0); CL(a-13:0/18:2(9Z,11Z)/i-14:0/i-16:0); Coenzyme A; Cytidine monophosphate; Cytidine triphosphate; Dihydroxyacetone phosphate; Glycerol 3-phosphate; Hydrogen Ion; LPA(a-13:0/0:0); NAD; NADH; PA(a-13:0/18:2(9Z,11Z)); PG(a-13:0/18:2(9Z,11Z)); PGP(a-13:0/18:2(9Z,11Z)); Phosphate; Pyrophosphate; Water

## References
PMID 16678169, PMID 21173190, PMID 22409430, PMID 18238778, PMID 16460752, PMID 24549054, PMID 7772607, PMID 14702039, PMID 17974005